A KEGG organism pathway
Organism: Thermococcus aciditolerans (Prokaryotes > Archaea > Methanobacteriota > Thermococcus)
Projected from a reference pathway through KEGG orthologs, so not all of it need apply to this organism.

Reaction sequence 1 (genes listed for only part of it):
1. Acetyl-CoA <=> Acetoacetyl-CoA. 2 Acetyl-CoA <=> CoA + Acetoacetyl-CoA (R00238, EC 2.3.1.9). Catalysed by acetyl-CoA C-acetyltransferase: FPV09_10875.
2. Acetoacetyl-CoA + Acetyl-CoA <=> (S)-3-Hydroxy-3-methylglutaryl-CoA. (S)-3-Hydroxy-3-methylglutaryl-CoA + CoA <=> Acetyl-CoA + H2O + Acetoacetyl-CoA (R01978, EC 2.3.3.10). Catalysed by hydroxymethylglutaryl-CoA synthase: FPV09_10870.
3. (S)-3-Hydroxy-3-methylglutaryl-CoA <=> (R)-Mevalonate. (R)-Mevalonate + CoA + 2 NADP+ <=> (S)-3-Hydroxy-3-methylglutaryl-CoA + 2 NADPH + 2 H+ (R02082, EC 1.1.1.34). Catalysed by hydroxymethylglutaryl-CoA reductase (NADPH): hmgA (FPV09_04160).
4. (R)-Mevalonate <=> (R)-5-Phosphomevalonate. ATP + (R)-Mevalonate <=> ADP + (R)-5-Phosphomevalonate (R02245, EC 2.7.1.36). Catalysed by mevalonate kinase: FPV09_05960.
5. (R)-5-Phosphomevalonate <=> trans-Anhydromevalonate 5-phosphate. (R)-5-Phosphomevalonate <=> trans-Anhydromevalonate 5-phosphate + H2O (R12894, EC 4.2.1.182). Catalysed by phosphomecalonate degydratase small subunit: FPV09_03500; phosphomecalonate degydratase large subunit: FPV09_03495.
6. trans-Anhydromevalonate 5-phosphate <=> Isopentenyl phosphate. trans-Anhydromevalonate 5-phosphate <=> Isopentenyl phosphate + CO2 (R12895, EC 4.1.1.126). Catalysed by flavin prenyltransferase: FPV09_02090; anhydromevalonate phosphate decarboxylase: FPV09_04195.
7. From the product of step 3: (R)-Mevalonate <=> (R)-Mevalonate 3-phosphate. Reaction R10779. No gene is listed for this step.
8. (R)-Mevalonate 3-phosphate <=> (R)-Mevalonate 3,5-bisphosphate. Reaction R10780. No gene is listed for this step.
9. (R)-Mevalonate 3,5-bisphosphate <=> Isopentenyl phosphate. Reaction R10781. No gene is listed for this step.
10. Isopentenyl phosphate <=> Isopentenyl diphosphate. ATP + Isopentenyl phosphate <=> ADP + Isopentenyl diphosphate (R10093, EC 2.7.4.26). Catalysed by isopentenyl phosphate kinase: FPV09_05955.
11. Isopentenyl diphosphate <=> Dimethylallyl diphosphate (R01123, EC 5.3.3.2). Catalysed by isopentenyl-diphosphate Delta-isomerase: FPV09_05945.

Reaction sequence 2:
1. D-Glucose 1-phosphate <=> dTDP-glucose. dTTP + D-Glucose 1-phosphate <=> Diphosphate + dTDP-glucose (R02328, EC 2.7.7.24). Catalysed by glucose-1-phosphate thymidylyltransferase: FPV09_07585, FPV09_07675; UDP-N-acetylglucosamine diphosphorylase / glucose-1-phosphate thymidylyltransferase / UDP-N-acetylgalactosamine diphosphorylase / glucosamine-1-phosphate N-acetyltransferase / galactosamine-1-phosphate N-acetyltransferase: FPV09_04390.
2. dTDP-glucose <=> dTDP-4-oxo-6-deoxy-D-glucose. dTDP-glucose <=> dTDP-4-oxo-6-deoxy-D-glucose + H2O (R06513, EC 4.2.1.46). Catalysed by dTDP-glucose 4,6-dehydratase: rfbB (FPV09_07590).
3. dTDP-4-oxo-6-deoxy-D-glucose <=> dTDP-4-dehydro-beta-L-rhamnose (R06514, EC 5.1.3.13). Catalysed by dTDP-4-dehydrorhamnose 3,5-epimerase: rfbC (FPV09_07605).
4. dTDP-4-dehydro-beta-L-rhamnose <=> dTDP-L-rhamnose. dTDP-L-rhamnose + NADP+ <=> dTDP-4-dehydro-beta-L-rhamnose + NADPH + H+ (R02777, EC 1.1.1.133). Catalysed by dTDP-4-dehydrorhamnose reductase: rfbD (FPV09_07610).

Reaction sequence 3:
1. Dimethylallyl diphosphate + Isopentenyl diphosphate <=> Geranyl diphosphate. Dimethylallyl diphosphate + Isopentenyl diphosphate <=> Diphosphate + Geranyl diphosphate (R01658, EC 2.5.1.1). Catalysed by geranylgeranyl diphosphate synthase, type I: FPV09_05930.
2. Geranyl diphosphate + Isopentenyl diphosphate <=> trans,trans-Farnesyl diphosphate. Geranyl diphosphate + Isopentenyl diphosphate <=> Diphosphate + trans,trans-Farnesyl diphosphate (R02003, EC 2.5.1.10). Catalysed by geranylgeranyl diphosphate synthase, type I: FPV09_05930.
3. trans,trans-Farnesyl diphosphate + Isopentenyl diphosphate <=> Geranylgeranyl diphosphate. trans,trans-Farnesyl diphosphate + Isopentenyl diphosphate <=> Diphosphate + Geranylgeranyl diphosphate (R02061, EC 2.5.1.29). Catalysed by geranylgeranyl diphosphate synthase, type I: FPV09_05930.

Reaction sequence 4 (genes listed for only part of it):
1. 5-Phospho-alpha-D-ribose 1-diphosphate <=> 1-(5-Phospho-D-ribosyl)-ATP. 1-(5-Phospho-D-ribosyl)-ATP + Diphosphate <=> ATP + 5-Phospho-alpha-D-ribose 1-diphosphate (R01071, EC 2.4.2.17). Catalysed by ATP phosphoribosyltransferase: FPV09_02745; ATP phosphoribosyltransferase regulatory subunit: FPV09_02740.
2. 1-(5-Phospho-D-ribosyl)-ATP <=> Phosphoribosyl-AMP. 1-(5-Phospho-D-ribosyl)-ATP + H2O <=> Phosphoribosyl-AMP + Diphosphate (R04035, EC 3.6.1.31). Catalysed by phosphoribosyl-AMP cyclohydrolase / phosphoribosyl-ATP pyrophosphohydrolase: FPV09_02775.
3. Phosphoribosyl-AMP <=> 5-(5-Phospho-D-ribosylaminoformimino)-1-(5-phosphoribosyl)-imidazole-4-carboxamide. Phosphoribosyl-AMP + H2O <=> 5-(5-Phospho-D-ribosylaminoformimino)-1-(5-phosphoribosyl)-imidazole-4-carboxamide (R04037, EC 3.5.4.19). Catalysed by phosphoribosyl-AMP cyclohydrolase / phosphoribosyl-ATP pyrophosphohydrolase: FPV09_02775.
4. 5-(5-Phospho-D-ribosylaminoformimino)-1-(5-phosphoribosyl)-imidazole-4-carboxamide <=> N-(5'-Phospho-D-1'-ribulosylformimino)-5-amino-1-(5''-phospho-D-ribosyl)-4-imidazolecarboxamide (R04640, EC 5.3.1.16). Catalysed by phosphoribosylformimino-5-aminoimidazole carboxamide ribotide isomerase: FPV09_02765.
5. N-(5'-Phospho-D-1'-ribulosylformimino)-5-amino-1-(5''-phospho-D-ribosyl)-4-imidazolecarboxamide <=> D-erythro-1-(Imidazol-4-yl)glycerol 3-phosphate. N-(5'-Phospho-D-1'-ribulosylformimino)-5-amino-1-(5''-phospho-D-ribosyl)-4-imidazolecarboxamide + L-Glutamine <=> D-erythro-1-(Imidazol-4-yl)glycerol 3-phosphate + 1-(5'-Phosphoribosyl)-5-amino-4-imidazolecarboxamide + L-Glutamate (R04558, EC 4.3.2.10). Catalysed by imidazole glycerol-phosphate synthase subunit HisF: hisF (FPV09_02770); imidazole glycerol-phosphate synthase subunit HisH: hisH (FPV09_02760).
6. D-erythro-1-(Imidazol-4-yl)glycerol 3-phosphate <=> 3-(Imidazol-4-yl)-2-oxopropyl phosphate. D-erythro-1-(Imidazol-4-yl)glycerol 3-phosphate <=> 3-(Imidazol-4-yl)-2-oxopropyl phosphate + H2O (R03457, EC 4.2.1.19). Catalysed by imidazoleglycerol-phosphate dehydratase: hisB (FPV09_02755).
7. 3-(Imidazol-4-yl)-2-oxopropyl phosphate <=> L-Histidinol phosphate. L-Histidinol phosphate + 2-Oxoglutarate <=> 3-(Imidazol-4-yl)-2-oxopropyl phosphate + L-Glutamate (R03243, EC 2.6.1.9). Catalysed by histidinol-phosphate aminotransferase: FPV09_01610, FPV09_02780.
8. L-Histidinol phosphate <=> L-Histidinol. Reaction R03013. No gene is listed for this step.
9. L-Histidinol <=> L-Histidinal. L-Histidinol + NAD+ <=> L-Histidinal + NADH + H+ (R03012, EC 1.1.1.23). Catalysed by histidinol dehydrogenase: hisD (FPV09_02750).
10. L-Histidinal <=> L-Histidine. L-Histidinal + H2O + NAD+ <=> L-Histidine + NADH + H+ (R01163, EC 1.1.1.23). Catalysed by histidinol dehydrogenase: hisD.

Reaction sequence 5 (genes listed for only part of it):
1. GTP <=> 2,5-Diamino-6-(5-phospho-D-ribosylamino)pyrimidin-4(3H)-one. GTP + 4 H2O <=> Formate + 2,5-Diamino-6-(5-phospho-D-ribosylamino)pyrimidin-4(3H)-one + 2 Orthophosphate (R00425, EC 3.5.4.25). Catalysed by 3,4-dihydroxy 2-butanone 4-phosphate synthase / GTP cyclohydrolase II: FPV09_02885.
2. 2,5-Diamino-6-(5-phospho-D-ribosylamino)pyrimidin-4(3H)-one <=> 5-Amino-6-(5'-phosphoribosylamino)uracil. 2,5-Diamino-6-(5-phospho-D-ribosylamino)pyrimidin-4(3H)-one + H2O <=> 5-Amino-6-(5'-phosphoribosylamino)uracil + Ammonia (R03459, EC 3.5.4.26). Catalysed by diaminohydroxyphosphoribosylaminopyrimidine deaminase / 5-amino-6-(5-phosphoribosylamino)uracil reductase: ribD (FPV09_02875).
3. 5-Amino-6-(5'-phosphoribosylamino)uracil <=> 5-Amino-6-(5'-phospho-D-ribitylamino)uracil. 5-Amino-6-(5'-phospho-D-ribitylamino)uracil + NADP+ <=> 5-Amino-6-(5'-phosphoribosylamino)uracil + NADPH + H+ (R03458, EC 1.1.1.193). Catalysed by diaminohydroxyphosphoribosylaminopyrimidine deaminase / 5-amino-6-(5-phosphoribosylamino)uracil reductase: ribD.
4. 5-Amino-6-(5'-phospho-D-ribitylamino)uracil <=> 5-Amino-6-(1-D-ribitylamino)uracil. Reaction R07280. No gene is listed for this step.
5. New starting compound: D-Ribulose 5-phosphate <=> L-3,4-Dihydroxybutan-2-one 4-phosphate. D-Ribulose 5-phosphate <=> L-3,4-Dihydroxybutan-2-one 4-phosphate + Formate (R07281, EC 4.1.99.12). Catalysed by 3,4-dihydroxy 2-butanone 4-phosphate synthase / GTP cyclohydrolase II: FPV09_02885.
6. 5-Amino-6-(1-D-ribitylamino)uracil + L-3,4-Dihydroxybutan-2-one 4-phosphate <=> 6,7-Dimethyl-8-(D-ribityl)lumazine. 5-Amino-6-(1-D-ribitylamino)uracil + L-3,4-Dihydroxybutan-2-one 4-phosphate <=> 6,7-Dimethyl-8-(D-ribityl)lumazine + 2 H2O + Orthophosphate (R04457, EC 2.5.1.78). Catalysed by 6,7-dimethyl-8-ribityllumazine synthase: FPV09_02890.
7. 6,7-Dimethyl-8-(D-ribityl)lumazine <=> Riboflavin. 2 6,7-Dimethyl-8-(D-ribityl)lumazine <=> Riboflavin + 5-Amino-6-(1-D-ribitylamino)uracil (R00066, EC 2.5.1.9). Catalysed by riboflavin synthase: FPV09_02880.
8. Riboflavin <=> FMN. Reaction R00549. No gene is listed for this step.
9. FMN <=> FAD. ATP + FMN <=> Diphosphate + FAD (R00161, EC 2.7.7.2). Catalysed by FAD synthetase: FPV09_11235.

Further reactions:
Pyruvate <=> (S)-2-Acetolactate. (S)-2-Acetolactate + CO2 <=> 2 Pyruvate (R00226, EC 2.2.1.6). Catalysed by acetolactate synthase I/III small subunit: FPV09_11010.
2-Oxobutanoate <=> (S)-2-Aceto-2-hydroxybutanoate. Pyruvate + 2-Oxobutanoate <=> (S)-2-Aceto-2-hydroxybutanoate + CO2 (R08648, EC 2.2.1.6). Catalysed by acetolactate synthase I/III small subunit: FPV09_11010.
L-Glutamate <=> L-Glutamyl-tRNA(Glu). tRNA(Glu) + L-Glutamate + ATP <=> L-Glutamyl-tRNA(Glu) + Diphosphate + AMP (R05578, EC 6.1.1.17). Catalysed by glutamyl-tRNA synthetase: FPV09_04820.
D-Ribulose 1,5-bisphosphate <=> 2-Phosphoglycolate + 3-Phospho-D-glycerate. D-Ribulose 1,5-bisphosphate + Oxygen <=> 3-Phospho-D-glycerate + 2-Phosphoglycolate (R03140, EC 4.1.1.39). Catalysed by ribulose-bisphosphate carboxylase large chain: rbcL (FPV09_11330).
2-Phosphoglycolate <=> Glycolate. 2-Phosphoglycolate + H2O <=> Glycolate + Orthophosphate (R01334, EC 3.1.3.18). Catalysed by phosphoglycolate phosphatase: FPV09_04465.
Glyoxylate + L-Glutamate <=> 2-Oxoglutarate + Glycine. Glycine + 2-Oxoglutarate <=> Glyoxylate + L-Glutamate (R00372, EC 2.6.1.-). Catalysed by 2-aminoadipate transaminase: FPV09_10835; glyoxylate aminotransferase: FPV09_05240.
Glycine <=> L-Serine. 5,10-Methylenetetrahydrofolate + Glycine + H2O <=> Tetrahydrofolate + L-Serine (R00945, EC 2.1.2.1). Catalysed by glycine hydroxymethyltransferase: FPV09_02280.
Hydroxypyruvate <=> D-Glycerate. D-Glycerate + NAD+ <=> Hydroxypyruvate + NADH + H+ (R01388, EC 1.1.1.26). Catalysed by glyoxylate reductase: FPV09_00490, FPV09_03145.
Glycine <=> Ammonia. Glycine + Tetrahydrofolate + NAD+ <=> 5,10-Methylenetetrahydrofolate + Ammonia + CO2 + NADH + H+ (R01221, EC 1.4.1.27). Catalysed by glycine cleavage system P protein (glycine dehydrogenase) subunit 1: FPV09_04955; glycine cleavage system P protein (glycine dehydrogenase) subunit 2: FPV09_04960; glycine cleavage system T protein (aminomethyltransferase): gcvT (FPV09_09645); glycine cleavage system H protein: gcvH (FPV09_11055).
4-Hydroxy-3-polyprenylbenzoate <=> 2-Polyprenylphenol. 2-Polyprenylphenol + CO2 <=> 4-Hydroxy-3-polyprenylbenzoate (R04985, EC 4.1.1.98). Catalysed by flavin prenyltransferase: FPV09_02090.
D-Fructose 6-phosphate <=> D-Mannose 6-phosphate. D-Mannose 6-phosphate <=> D-Fructose 6-phosphate (R00772, EC 5.3.1.8). Catalysed by mannose-1-phosphate guanylyltransferase / mannose-6-phosphate isomerase: FPV09_05315.
D-Mannose 6-phosphate <=> D-Mannose 1-phosphate (R01818, EC 5.4.2.8). Catalysed by phosphomannomutase / phosphoglucomutase: glmM (FPV09_05305).
D-Mannose 1-phosphate <=> GDP-mannose. GTP + D-Mannose 1-phosphate <=> Diphosphate + GDP-mannose (R00885, EC 2.7.7.13). Catalysed by mannose-1-phosphate guanylyltransferase: FPV09_02075, FPV09_04840; mannose-1-phosphate guanylyltransferase / mannose-6-phosphate isomerase: FPV09_05315.
Indoleglycerol phosphate <=> Indole. Indoleglycerol phosphate <=> Indole + D-Glyceraldehyde 3-phosphate (R02340, EC 4.2.1.20). Catalysed by tryptophan synthase beta chain: FPV09_05880.
L-Methionine <=> S-Adenosyl-L-methionine. Orthophosphate + Diphosphate + S-Adenosyl-L-methionine <=> ATP + L-Methionine + H2O (R00177, EC 2.5.1.6). Catalysed by S-adenosylmethionine synthetase: FPV09_03195.
L-Aspartate 4-semialdehyde <=> (2S,4S)-4-Hydroxy-2,3,4,5-tetrahydrodipicolinate. L-Aspartate 4-semialdehyde + Pyruvate <=> (2S,4S)-4-Hydroxy-2,3,4,5-tetrahydrodipicolinate + H2O (R10147, EC 4.3.3.7). Catalysed by 4-hydroxy-tetrahydrodipicolinate synthase: FPV09_03540.
ADP-glucose <=> Amylose. ADP-glucose + Amylose <=> ADP + Amylose (R02421, EC 2.4.1.242). Catalysed by glycogen synthase: FPV09_07845.
Amylose <=> Starch (R02110, EC 2.4.1.18). Catalysed by 1,4-alpha-glucan branching enzyme: FPV09_05845.
Ammonia <=> L-Glutamine. ATP + L-Glutamate + Ammonia <=> ADP + Orthophosphate + L-Glutamine (R00253, EC 6.3.1.2). Catalysed by glutamine synthetase: glnA (FPV09_08055).
Carbamoyl phosphate <=> L-Citrulline. Carbamoyl phosphate + L-Ornithine <=> Orthophosphate + L-Citrulline (R01398, EC 2.1.3.3). Catalysed by ornithine carbamoyltransferase: argF (FPV09_03965).
Indoleglycerol phosphate <=> L-Tryptophan. L-Serine + Indoleglycerol phosphate <=> L-Tryptophan + D-Glyceraldehyde 3-phosphate + H2O (R02722, EC 4.2.1.20). Catalysed by tryptophan synthase beta chain: FPV09_05880.
3-Methyl-2-oxobutanoic acid <=> 2-Dehydropantoate. 5,10-Methylenetetrahydrofolate + 3-Methyl-2-oxobutanoic acid + H2O <=> Tetrahydrofolate + 2-Dehydropantoate (R01226, EC 2.1.2.11). Catalysed by 3-methyl-2-oxobutanoate hydroxymethyltransferase: panB (FPV09_01040).
2-Dehydropantoate <=> (R)-Pantoate. (R)-Pantoate + NADP+ <=> 2-Dehydropantoate + NADPH + H+ (R02472, EC 1.1.1.169). Catalysed by 2-dehydropantoate 2-reductase: FPV09_09805.
L-Aspartate <=> beta-Alanine. L-Aspartate <=> beta-Alanine + CO2 (R00489, EC 4.1.1.11). Catalysed by tyrosine decarboxylase / aspartate 1-decarboxylase: mfnA (FPV09_09285).
L-Aspartate 4-semialdehyde <=> L-Homoserine. L-Homoserine + NAD+ <=> L-Aspartate 4-semialdehyde + NADH + H+ (R01773, EC 1.1.1.3). Catalysed by homoserine dehydrogenase: FPV09_06665.
L-Aspartate 4-semialdehyde <=> L-Homoserine. L-Homoserine + NADP+ <=> L-Aspartate 4-semialdehyde + NADPH + H+ (R01775, EC 1.1.1.3). Catalysed by homoserine dehydrogenase: FPV09_06665.
O-Phospho-L-homoserine <=> L-Threonine. O-Phospho-L-homoserine + H2O <=> L-Threonine + Orthophosphate (R01466, EC 4.2.3.1). Catalysed by threonine synthase: FPV09_00565, FPV09_05800, FPV09_05970, thrC (FPV09_10145).
Phenylpyruvate <=> L-Phenylalanine. L-Phenylalanine + 2-Oxoglutarate <=> Phenylpyruvate + L-Glutamate (R00694, EC 2.6.1.1, 2.6.1.9). Catalysed by aspartate aminotransferase: FPV09_11205; histidinol-phosphate aminotransferase: FPV09_01610, FPV09_02780.
cis-beta-D-Glucosyl-2-hydroxycinnamate <=> cis-2-Hydroxycinnamate. cis-beta-D-Glucosyl-2-hydroxycinnamate + H2O <=> cis-2-Hydroxycinnamate + D-Glucose (R04998, EC 3.2.1.21). Catalysed by beta-glucosidase: FPV09_10735.
Malonyl-CoA <=> Dodecanoyl-[acyl-carrier protein]. Malonyl-CoA + Acetyl-CoA <=> Dodecanoyl-[acyl-carrier protein] (R11671). Catalysed by 3-oxoacyl-[acyl-carrier protein] reductase: FPV09_01480.
L-Aspartate <=> Oxaloacetate. L-Aspartate + 2-Oxoglutarate <=> Oxaloacetate + L-Glutamate (R00355, EC 2.6.1.1). Catalysed by aspartate aminotransferase: FPV09_11205.
Glycerone phosphate <=> sn-Glycerol 1-phosphate. sn-Glycerol 1-phosphate + NAD+ <=> Glycerone phosphate + NADH + H+ (R05679, EC 1.1.1.261). Catalysed by glycerol-1-phosphate dehydrogenase [NAD(P)+]: FPV09_01800.
sn-Glycerol 1-phosphate <=> 3-(O-Geranylgeranyl)-sn-glycerol 1-phosphate. Geranylgeranyl diphosphate + sn-Glycerol 1-phosphate <=> Diphosphate + 3-(O-Geranylgeranyl)-sn-glycerol 1-phosphate (R04158, EC 2.5.1.41). Catalysed by phosphoglycerol geranylgeranyltransferase: FPV09_01420.
3-(O-Geranylgeranyl)-sn-glycerol 1-phosphate <=> 2,3-Bis-(O-geranylgeranyl)-sn-glycerol 1-phosphate. Geranylgeranyl diphosphate + 3-(O-Geranylgeranyl)-sn-glycerol 1-phosphate <=> Diphosphate + 2,3-Bis-(O-geranylgeranyl)-sn-glycerol 1-phosphate (R04520, EC 2.5.1.42). Catalysed by geranylgeranylglycerol-phosphate geranylgeranyltransferase: FPV09_05575.
2,3-Bis-(O-geranylgeranyl)-sn-glycerol 1-phosphate <=> CDP-2,3-bis-(O-geranylgeranyl)-sn-glycerol. CTP + 2,3-Bis-(O-geranylgeranyl)-sn-glycerol 1-phosphate <=> Diphosphate + CDP-2,3-bis-(O-geranylgeranyl)-sn-glycerol (R08966, EC 2.7.7.67). Catalysed by CDP-2,3-bis-(O-geranylgeranyl)-sn-glycerol synthase: FPV09_08795.
2,3-Bis-(O-geranylgeranyl)-sn-glycerol 1-phosphate <=> 2,3-Bis-(O-phytanyl)-sn-glycerol 1-phosphate. 2,3-Bis-(O-phytanyl)-sn-glycerol 1-phosphate + 8 NAD+ <=> 2,3-Bis-(O-geranylgeranyl)-sn-glycerol 1-phosphate + 8 NADH + 8 H+ (R10325, EC 1.3.1.101). Catalysed by digeranylgeranylglycerophospholipid reductase: FPV09_04700.
2,3-Bis-(O-geranylgeranyl)-sn-glycerol 1-phosphate <=> 2,3-Bis-(O-phytanyl)-sn-glycerol 1-phosphate. 2,3-Bis-(O-phytanyl)-sn-glycerol 1-phosphate + 8 NADP+ <=> 2,3-Bis-(O-geranylgeranyl)-sn-glycerol 1-phosphate + 8 NADPH + 8 H+ (R10326, EC 1.3.1.101). Catalysed by digeranylgeranylglycerophospholipid reductase: FPV09_04700.
2,3-Bis-(O-geranylgeranyl)-sn-glycerol 1-phosphate <=> 2,3-Bis-(O-phytanyl)-sn-glycerol 1-phosphate. 2,3-Bis-(O-phytanyl)-sn-glycerol 1-phosphate + Acceptor <=> 2,3-Bis-(O-geranylgeranyl)-sn-glycerol 1-phosphate + Reduced acceptor (R10331, EC 1.3.7.11). Catalysed by digeranylgeranylglycerophospholipid reductase: FPV09_04700.
Glycerone phosphate <=> sn-Glycerol 1-phosphate. sn-Glycerol 1-phosphate + NADP+ <=> Glycerone phosphate + NADPH + H+ (R05680, EC 1.1.1.261). Catalysed by glycerol-1-phosphate dehydrogenase [NAD(P)+]: FPV09_01800.
Pyruvate <=> Phosphoenolpyruvate. ATP + Pyruvate + H2O <=> AMP + Phosphoenolpyruvate + Orthophosphate (R00199, EC 2.7.9.2). Catalysed by pyruvate, water dikinase: ppsA (FPV09_05505).
Pyruvate <=> Phosphoenolpyruvate. ATP + Pyruvate <=> ADP + Phosphoenolpyruvate (R00200, EC 2.7.1.40). Catalysed by pyruvate kinase: pyk (FPV09_02170).
Pyruvate <=> Acetyl-CoA. Pyruvate + CoA + NAD+ <=> Acetyl-CoA + CO2 + NADH + H+ (R00209, EC 1.2.1.104). Catalysed by pyruvate dehydrogenase E2 component (dihydrolipoyllysine-residue acetyltransferase): FPV09_07980.
Pyruvate <=> Acetyl-CoA. 2 Reduced ferredoxin + Acetyl-CoA + CO2 + 2 H+ <=> 2 Oxidized ferredoxin + Pyruvate + CoA (R01196, EC 1.2.7.1, 1.2.7.11). Catalysed by pyruvate ferredoxin oxidoreductase alpha subunit: porA (FPV09_09735); pyruvate ferredoxin oxidoreductase beta subunit: FPV09_09730; pyruvate ferredoxin oxidoreductase delta subunit: FPV09_09740; 2-oxoglutarate/2-oxoacid ferredoxin oxidoreductase subunit alpha: FPV09_02645, FPV09_03055, FPV09_03070; 2-oxoglutarate/2-oxoacid ferredoxin oxidoreductase subunit beta: FPV09_02650, FPV09_03060, FPV09_03075; 2-oxoisovalerate/pyruvate ferredoxin oxidoreductase gamma subunit: FPV09_09760.
Oxaloacetate <=> Phosphoenolpyruvate. GTP + Oxaloacetate <=> GDP + Phosphoenolpyruvate + CO2 (R00431, EC 4.1.1.32). Catalysed by phosphoenolpyruvate carboxykinase (GTP): FPV09_04835.
Oxaloacetate <=> Phosphoenolpyruvate. ITP + Oxaloacetate <=> IDP + Phosphoenolpyruvate + CO2 (R00726, EC 4.1.1.32). Catalysed by phosphoenolpyruvate carboxykinase (GTP): FPV09_04835.
4-Coumarate <=> 4-Hydroxystyrene. 4-Coumarate <=> 4-Hydroxystyrene + CO2 (R02952, EC 4.1.1.102). Catalysed by flavin prenyltransferase: FPV09_02090.
L-Tyrosine <=> 3-(4-Hydroxyphenyl)pyruvate. L-Tyrosine + 2-Oxoglutarate <=> 3-(4-Hydroxyphenyl)pyruvate + L-Glutamate (R00734, EC 2.6.1.1, 2.6.1.9). Catalysed by aspartate aminotransferase: FPV09_11205; histidinol-phosphate aminotransferase: FPV09_01610, FPV09_02780.
L-Tyrosine <=> Tyramine. L-Tyrosine <=> Tyramine + CO2 (R00736, EC 4.1.1.25). Catalysed by tyrosine decarboxylase / aspartate 1-decarboxylase: mfnA.
L-Valine <=> 3-Methyl-2-oxobutanoic acid. L-Valine + Pyruvate <=> 3-Methyl-2-oxobutanoic acid + L-Alanine (R01215, EC 2.6.1.66). Catalysed by alanine-synthesizing transaminase: FPV09_05240.
2-Oxoglutarate <=> Succinyl-CoA. 2 Reduced ferredoxin + Succinyl-CoA + CO2 + 2 H+ <=> 2 Oxidized ferredoxin + 2-Oxoglutarate + CoA (R01197, EC 1.2.7.11, 1.2.7.3). Catalysed by 2-oxoglutarate/2-oxoacid ferredoxin oxidoreductase subunit alpha: FPV09_02645, FPV09_03055, FPV09_03070; 2-oxoglutarate/2-oxoacid ferredoxin oxidoreductase subunit beta: FPV09_02650, FPV09_03060, FPV09_03075; 2-oxoglutarate ferredoxin oxidoreductase subunit delta: FPV09_03050; 2-oxoglutarate ferredoxin oxidoreductase subunit gamma: FPV09_03065, FPV09_03080.
L-Glutamate <=> 2-Oxoglutarate. 2 L-Glutamate + NADP+ <=> L-Glutamine + 2-Oxoglutarate + NADPH + H+ (R00114, EC 1.4.1.13). Catalysed by glutamate synthase (NADPH) small chain: FPV09_03275, gltA (FPV09_10615), gltA (FPV09_11065).
Protoporphyrin <=> Magnesium protoporphyrin. ATP + Protoporphyrin + Magnesium cation + H2O <=> ADP + Orthophosphate + Magnesium protoporphyrin + 2 H+ (R03877, EC 6.6.1.1). Catalysed by magnesium chelatase subunit D: FPV09_07310.
3-Phospho-D-glycerate <=> 3-Phospho-D-glyceroyl phosphate. ATP + 3-Phospho-D-glycerate <=> ADP + 3-Phospho-D-glyceroyl phosphate (R01512, EC 2.7.2.3). Catalysed by phosphoglycerate kinase: FPV09_01380.
3-Phospho-D-glycerate <=> 3-Phosphonooxypyruvate. 3-Phospho-D-glycerate + NAD+ <=> 3-Phosphonooxypyruvate + NADH + H+ (R01513, EC 1.1.1.95). Catalysed by D-3-phosphoglycerate dehydrogenase / 2-oxoglutarate reductase: FPV09_09815.
L-Serine <=> O-Phospho-L-serine. O-Phospho-L-serine + H2O <=> L-Serine + Orthophosphate (R00582, EC 3.1.3.3). Catalysed by phosphoserine phosphatase: FPV09_11645.
L-Serine <=> L-Cysteine. L-Serine + Hydrogen sulfide <=> L-Cysteine + H2O (R00891, EC 4.2.1.22). Catalysed by cystathionine beta-synthase: FPV09_02430.
L-Serine <=> L-Cystathionine. L-Serine + L-Homocysteine <=> L-Cystathionine + H2O (R01290, EC 4.2.1.22). Catalysed by cystathionine beta-synthase: FPV09_02430.
L-Cystathionine <=> L-Cysteine. L-Cystathionine + H2O <=> L-Cysteine + Ammonia + 2-Oxobutanoate (R01001, EC 4.4.1.1). Catalysed by cystathionine gamma-lyase: FPV09_02435.
D-Glycerate <=> 2-Phospho-D-glycerate. D-Glycerate + ATP <=> 2-Phospho-D-glycerate + ADP (R08572, EC 2.7.1.165). Catalysed by glycerate 2-kinase: FPV09_11355.
2-Phospho-D-glycerate <=> Phosphoenolpyruvate. 2-Phospho-D-glycerate <=> Phosphoenolpyruvate + H2O (R00658, EC 4.2.1.11). Catalysed by enolase 1/2/3: FPV09_06255, eno (FPV09_08735).
2-Phospho-D-glycerate <=> 3-Phospho-D-glycerate (R01518, EC 5.4.2.12). Catalysed by 2,3-bisphosphoglycerate-independent phosphoglycerate mutase: FPV09_03925.
Ammonia <=> Carbamoyl phosphate. ATP + Ammonia + HCO3- <=> ADP + Carbamoyl phosphate + H2O (R00150, EC 2.7.2.2). Catalysed by carbamate kinase: arcC (FPV09_09560).
Ammonia <=> L-Glutamine. L-Glutamine + H2O <=> L-Glutamate + Ammonia (R00256, EC 3.5.1.2). Catalysed by phosphoribosylformylglycinamidine synthase subunit PurQ / glutaminase: purQ (FPV09_07120).
ATP + Glycerol <=> ADP + sn-Glycerol 3-phosphate (R00847, EC 2.7.1.30). Catalysed by glycerol kinase: glpK (FPV09_04895).
ADP <=> ATP. ATP + H2O <=> ADP + Orthophosphate (R00086, EC 3.6.1.15). Catalysed by nucleoside-triphosphatase: FPV09_00605.
ADP <=> ATP. ATP + NDP <=> ADP + Nucleoside triphosphate (R00331, EC 2.7.4.6). Catalysed by nucleoside-diphosphate kinase: FPV09_01145.
S-Adenosylmethioninamine + Putrescine <=> Spermidine. S-Adenosylmethioninamine + Putrescine <=> 5'-Methylthioadenosine + Spermidine (R01920, EC 2.5.1.16). Catalysed by spermidine synthase: speE (FPV09_10980).
sn-Glycerol 3-phosphate <=> Glycerone phosphate. sn-Glycerol 3-phosphate + FAD <=> Glycerone phosphate + FADH2 (R00848, EC 1.1.5.3). Catalysed by glycerol-3-phosphate dehydrogenase: FPV09_04900.
D-Fructose 1,6-bisphosphate <=> Glycerone phosphate + D-Glyceraldehyde 3-phosphate (R01068, EC 4.1.2.13). Catalysed by fructose 1,6-bisphosphate aldolase/phosphatase: FPV09_09540; fructose-bisphosphate aldolase, class I: FPV09_02820.
D-Glyceraldehyde 3-phosphate <=> Glycerone phosphate (R01015, EC 5.3.1.1). Catalysed by triosephosphate isomerase (TIM): tpiA (FPV09_08870).
D-Glyceraldehyde 3-phosphate <=> 3-Phospho-D-glyceroyl phosphate. D-Glyceraldehyde 3-phosphate + Orthophosphate + NAD+ <=> 3-Phospho-D-glyceroyl phosphate + NADH + H+ (R01061, EC 1.2.1.59). Catalysed by glyceraldehyde-3-phosphate dehydrogenase (NAD(P)+) (phosphorylating): FPV09_01960.
D-Glyceraldehyde 3-phosphate <=> 3-Phospho-D-glyceroyl phosphate. D-Glyceraldehyde 3-phosphate + Orthophosphate + NADP+ <=> 3-Phospho-D-glyceroyl phosphate + NADPH + H+ (R01063, EC 1.2.1.59). Catalysed by glyceraldehyde-3-phosphate dehydrogenase (NAD(P)+) (phosphorylating): FPV09_01960.
D-Ribose 5-phosphate <=> 5-Phospho-alpha-D-ribose 1-diphosphate. ATP + D-Ribose 5-phosphate <=> AMP + 5-Phospho-alpha-D-ribose 1-diphosphate (R01049, EC 2.7.6.1). Catalysed by ribose-phosphate pyrophosphokinase: FPV09_10240.
D-Ribose 5-phosphate <=> D-Ribulose 5-phosphate (R01056, EC 5.3.1.6). Catalysed by ribose 5-phosphate isomerase A: rpiA (FPV09_05790).
D-Fructose 6-phosphate <=> D-Fructose 1,6-bisphosphate. D-Fructose 1,6-bisphosphate + H2O <=> D-Fructose 6-phosphate + Orthophosphate (R00762, EC 3.1.3.11). Catalysed by fructose 1,6-bisphosphate aldolase/phosphatase: FPV09_09540.
D-Fructose 6-phosphate <=> D-Fructose 1,6-bisphosphate. ADP + D-Fructose 6-phosphate <=> AMP + D-Fructose 1,6-bisphosphate (R05805, EC 2.7.1.146). Catalysed by ADP-dependent phosphofructokinase/glucokinase: pfkC (FPV09_00340), FPV09_05320.
L-2-Aminoadipate <=> 2-Oxoadipate. L-2-Aminoadipate + 2-Oxoglutarate <=> 2-Oxoadipate + L-Glutamate (R01939, EC 2.6.1.39). Catalysed by 2-aminoadipate transaminase: FPV09_10835.
Indole <=> L-Tryptophan. L-Serine + Indole <=> L-Tryptophan + H2O (R00674, EC 4.2.1.20). Catalysed by tryptophan synthase beta chain: FPV09_05880.
S-Adenosyl-L-methionine <=> S-Adenosylmethioninamine. S-Adenosyl-L-methionine + H+ <=> S-Adenosylmethioninamine + CO2 (R00178, EC 4.1.1.50). Catalysed by S-adenosylmethionine decarboxylase: FPV09_08210.
L-Arginine <=> Agmatine. L-Arginine <=> Agmatine + CO2 (R00566, EC 4.1.1.19). Catalysed by arginine decarboxylase: FPV09_11000.
Agmatine <=> Putrescine. Agmatine + H2O <=> Putrescine + Urea (R01157, EC 3.5.3.11). Catalysed by agmatinase: speB (FPV09_04005), FPV09_04570.
N1-(3-Aminopropyl)agmatine <=> Spermidine. N1-(3-Aminopropyl)agmatine + H2O <=> Spermidine + Urea (R10347, EC 3.5.3.24). Catalysed by N1-aminopropylagmatine ureohydrolase: speB.
(S)-Malate <=> Fumarate. (S)-Malate <=> Fumarate + H2O (R01082, EC 4.2.1.2). Catalysed by fumarate hydratase subunit alpha: FPV09_09825; fumarate hydratase subunit beta: FPV09_09830.
D-Glucose 1-phosphate <=> alpha-D-Glucose 6-phosphate (R00959, EC 5.4.2.2). Catalysed by phosphomannomutase / phosphoglucomutase: glmM.
alpha-D-Glucose 6-phosphate <=> beta-D-Glucose 6-phosphate (R02739, EC 5.3.1.9). Catalysed by glucose-6-phosphate isomerase, archaeal: FPV09_05325.
alpha-D-Glucose 6-phosphate <=> beta-D-Fructose 6-phosphate (R02740, EC 5.3.1.9). Catalysed by glucose-6-phosphate isomerase, archaeal: FPV09_05325.
alpha-D-Glucose 6-phosphate <=> D-Fructose 6-phosphate (R13199, EC 5.3.1.9). Catalysed by glucose-6-phosphate isomerase, archaeal: FPV09_05325.
D-Glucose 1-phosphate <=> D-Glucose 6-phosphate (R08639, EC 5.4.2.2). Catalysed by phosphomannomutase / phosphoglucomutase: glmM.
D-Glucose 6-phosphate <=> D-Fructose 6-phosphate (R00771, EC 5.3.1.9). Catalysed by glucose-6-phosphate isomerase, archaeal: FPV09_05325.
D-Glucose 6-phosphate <=> 1D-myo-Inositol 3-phosphate (R07324, EC 5.5.1.4). Catalysed by myo-inositol-1-phosphate synthase: FPV09_11255.
1D-myo-Inositol 3-phosphate <=> myo-Inositol. 1D-myo-Inositol 3-phosphate + H2O <=> myo-Inositol + Orthophosphate (R01187, EC 3.1.3.25). Catalysed by myo-inositol-1(or 4)-monophosphatase: FPV09_01810.
Starch <=> D-Glucose 1-phosphate. Starch + Orthophosphate <=> Amylose + D-Glucose 1-phosphate (R02111, EC 2.4.1.1). Catalysed by glycogen phosphorylase: FPV09_04830; 4-alpha-glucanotransferase: FPV09_09315.
Starch <=> Maltose + Dextrin. Starch <=> Dextrin + Maltose (R02112, EC 3.2.1.1, 3.2.1.133). Catalysed by alpha-amylase: FPV09_08980; cyclomaltodextrinase / maltogenic alpha-amylase / neopullulanase: FPV09_07855.
Maltodextrin <=> Maltose. Maltodextrin + H2O <=> Maltose (R11262, EC 3.2.1.1, 3.2.1.133). Catalysed by alpha-amylase: FPV09_08980; cyclomaltodextrinase / maltogenic alpha-amylase / neopullulanase: FPV09_07855.
AMP <=> ADP. ATP + AMP <=> 2 ADP (R00127, EC 2.7.4.3). Catalysed by adenylate kinase: FPV09_01080, FPV09_05815, FPV09_06370; adenylate kinase: FPV09_03185.
IMP <=> 1-(5'-Phosphoribosyl)-5-formamido-4-imidazolecarboxamide. IMP + H2O <=> 1-(5'-Phosphoribosyl)-5-formamido-4-imidazolecarboxamide (R01127, EC 3.5.4.10). Catalysed by IMP cyclohydrolase: FPV09_02895.
IMP <=> Xanthosine 5'-phosphate. IMP + NAD+ + H2O <=> Xanthosine 5'-phosphate + NADH + H+ (R01130, EC 1.1.1.205). Catalysed by IMP dehydrogenase: guaB (FPV09_07250).
Xanthosine 5'-phosphate <=> Xanthosine. Xanthosine 5'-phosphate + H2O <=> Xanthosine + Orthophosphate (R02719, EC 3.1.3.5). Catalysed by 5'/3'-nucleotidase: surE (FPV09_03040).
L-Asparagine <=> L-Aspartate. L-Asparagine + H2O <=> L-Aspartate + Ammonia (R00485, EC 3.5.1.1). Catalysed by L-asparaginase / beta-aspartyl-peptidase: FPV09_10315.
Sulfate <=> Adenylyl sulfate. ATP + Sulfate <=> Diphosphate + Adenylyl sulfate (R00529, EC 2.7.7.4). Catalysed by sulfate adenylyltransferase: sat (FPV09_07655).
L-Asparagine <=> L-Aspartate. ATP + L-Aspartate + L-Glutamine + H2O <=> AMP + Diphosphate + L-Asparagine + L-Glutamate (R00578, EC 6.3.5.4). Catalysed by asparagine synthase (glutamine-hydrolysing): asnB (FPV09_11670).
N-Acetylornithine <=> L-Ornithine. N-Acetylornithine + H2O <=> Acetate + L-Ornithine (R00669, EC 3.5.1.16). Catalysed by acetylornithine deacetylase: FPV09_00545.
5-Phosphoribosylamine <=> 5-Phospho-alpha-D-ribose 1-diphosphate. 5-Phosphoribosylamine + Diphosphate + L-Glutamate <=> L-Glutamine + 5-Phospho-alpha-D-ribose 1-diphosphate + H2O (R01072, EC 2.4.2.14). Catalysed by amidophosphoribosyltransferase: FPV09_07200.
beta-D-Glucose <=> beta-D-Glucose 6-phosphate. beta-D-Glucose + ADP <=> beta-D-Glucose 6-phosphate + AMP (R09086, EC 2.7.1.147). Catalysed by ADP-dependent phosphofructokinase/glucokinase: pfkC, FPV09_05320.
Prunasin <=> Mandelonitrile. Prunasin + H2O <=> Mandelonitrile + D-Glucose (R02558, EC 3.2.1.21). Catalysed by beta-glucosidase: FPV09_10735.
Prunasin <=> Amygdalin. Prunasin + D-Glucose <=> Amygdalin + H2O (R02985, EC 3.2.1.21). Catalysed by beta-glucosidase: FPV09_10735.
5-Phosphoribosylamine <=> 5'-Phosphoribosylglycinamide. ATP + 5-Phosphoribosylamine + Glycine <=> ADP + Orthophosphate + 5'-Phosphoribosylglycinamide (R04144, EC 6.3.4.13). Catalysed by phosphoribosylamine---glycine ligase: purD (FPV09_07140).
5'-Phosphoribosyl-N-formylglycinamide <=> 2-(Formamido)-N1-(5'-phosphoribosyl)acetamidine. ATP + 5'-Phosphoribosyl-N-formylglycinamide + L-Glutamine + H2O <=> ADP + Orthophosphate + 2-(Formamido)-N1-(5'-phosphoribosyl)acetamidine + L-Glutamate (R04463, EC 6.3.5.3). Catalysed by phosphoribosylformylglycinamidine synthase subunit PurS: purS (FPV09_07125); phosphoribosylformylglycinamidine synthase subunit PurQ / glutaminase: purQ; phosphoribosylformylglycinamidine synthase subunit PurL: purL (FPV09_07115).
2-(Formamido)-N1-(5'-phosphoribosyl)acetamidine <=> Aminoimidazole ribotide. ATP + 2-(Formamido)-N1-(5'-phosphoribosyl)acetamidine <=> ADP + Orthophosphate + Aminoimidazole ribotide (R04208, EC 6.3.3.1). Catalysed by phosphoribosylformylglycinamidine cyclo-ligase: FPV09_07180.
5-Carboxyamino-1-(5-phospho-D-ribosyl)imidazole <=> 1-(5-Phospho-D-ribosyl)-5-amino-4-imidazolecarboxylate (R07405, EC 5.4.99.18). Catalysed by 5-(carboxyamino)imidazole ribonucleotide mutase: purE (FPV09_07145).
1-(5-Phospho-D-ribosyl)-5-amino-4-imidazolecarboxylate <=> 1-(5'-Phosphoribosyl)-5-amino-4-(N-succinocarboxamide)-imidazole. ATP + 1-(5-Phospho-D-ribosyl)-5-amino-4-imidazolecarboxylate + L-Aspartate <=> ADP + Orthophosphate + 1-(5'-Phosphoribosyl)-5-amino-4-(N-succinocarboxamide)-imidazole (R04591, EC 6.3.2.6). Catalysed by phosphoribosylaminoimidazole-succinocarboxamide synthase: FPV09_02905, FPV09_07195.
1-(5'-Phosphoribosyl)-5-amino-4-(N-succinocarboxamide)-imidazole <=> 1-(5'-Phosphoribosyl)-5-amino-4-imidazolecarboxamide. 1-(5'-Phosphoribosyl)-5-amino-4-(N-succinocarboxamide)-imidazole <=> Fumarate + 1-(5'-Phosphoribosyl)-5-amino-4-imidazolecarboxamide (R04559, EC 4.3.2.2). Catalysed by adenylosuccinate lyase: FPV09_00625.
1-(5'-Phosphoribosyl)-5-amino-4-imidazolecarboxamide <=> 1-(5'-Phosphoribosyl)-5-formamido-4-imidazolecarboxamide. Formate + ATP + 1-(5'-Phosphoribosyl)-5-amino-4-imidazolecarboxamide <=> ADP + Orthophosphate + 1-(5'-Phosphoribosyl)-5-formamido-4-imidazolecarboxamide (R06975, EC 6.3.4.23). Catalysed by 5-formaminoimidazole-4-carboxamide-1-(beta)-D-ribofuranosyl 5'-monophosphate synthetase: FPV09_02900, FPV09_07110, FPV09_07135.
5'-Phosphoribosylglycinamide <=> 5'-Phosphoribosyl-N-formylglycinamide. Formate + ATP + 5'-Phosphoribosylglycinamide <=> ADP + Orthophosphate + 5'-Phosphoribosyl-N-formylglycinamide (R06974, EC 6.3.1.21). Catalysed by phosphoribosylglycinamide formyltransferase 2: purT (FPV09_07150).
alpha-D-Glucose <=> alpha-D-Glucose 6-phosphate. alpha-D-Glucose + ADP <=> alpha-D-Glucose 6-phosphate + AMP (R09085, EC 2.7.1.147). Catalysed by ADP-dependent phosphofructokinase/glucokinase: pfkC, FPV09_05320.
UDP-glucose <=> Amylose. UDP-glucose + Amylose <=> UDP + Amylose (R00292, EC 2.4.1.242). Catalysed by glycogen synthase: FPV09_07845.

The pathway described above: Biosynthesis of secondary metabolites - Thermococcus aciditolerans
KEGG pathway them01110
Class: Pathway map

Modules complete in this genome:
C10-C20 isoprenoid biosynthesis, bacteria (M00364)
C10-C20 isoprenoid biosynthesis, archaea (M00365)
C5 isoprenoid biosynthesis, mevalonate pathway, archaea (M00849)
dTDP-L-Rha biosynthesis, Glc-1P => dTDP-L-Rha (M00793)
